One subsystem of PAC_4875_V2.xml (llvdrhau/Alquimia_Biorefinery_design_and_optimisation), a genome-scale metabolic model of an organism or community that the file does not name: 1297 reactions and 819 genes (part 2 of 7).

184. Lysophospholipase L1 (2-acylglycerophosphotidate, n-C18:0) (periplasm), EC 3.1.1.5
   H2O + 1-octadecanoyl-sn-glycerol 3-phosphate ⇌ H+ + Glycerol-3-phosphate + ocdca  (cytoplasma)
   Genes: CDS.1108 or CDS.2647 or CDS.3243

185. Lysophospholipase L2 (2-acylglycerophosphotidate, n-C16:0), EC 3.1.1.5
   H2O + 2-hexadecanoyl-sn-glycerol 3-phosphate ⇌ H+ + Glycerol-3-phosphate + Palmitate  (cytoplasma)
   Genes: CDS.1108 or CDS.2647 or CDS.3243

186. Phosphatidylglycerol synthase (n-C16:1), EC 2.7.8.5
   Glycerol-3-phosphate + CDP-1,2-dihexadec-9-enoylglycerol ⇌ CMP + Phosphatidylglycerophosphate dihexadec-9-enoyl  (cytoplasma)
   Genes: CDS.1625 or CDS.1497 or CDS.1628

187. Phosphatidylglycerol synthase (n-C14:0), EC 2.7.8.5
   Glycerol-3-phosphate + CDP-1,2-ditetradecanoylglycerol ⇌ CMP + Phosphatidylglycerophosphate ditetradecanoyl  (cytoplasma)
   Genes: CDS.1625 or CDS.1497 or CDS.1628

188. Lysophospholipase L1 (2-acylglycerophosphotidate, n-C14:0) (periplasm), EC 3.1.1.5
   H2O + 1-tetradecanoyl-sn-glycerol 3-phosphate ⇌ H+ + Glycerol-3-phosphate + Myristic acid  (cytoplasma)
   Genes: CDS.1108 or CDS.2647 or CDS.3243

189. isopentadecanoyl-CDPdiacylglycerol:sn-glycerol-3-phosphate 3-phosphatidyltransferase, EC 2.7.8.5
   Glycerol-3-phosphate + CDP-1,2-diisopentadecanoylglycerol ⇌ CMP + Diisopentadecanoylphosphatidylglycerophosphate  (cytoplasma)
   Genes: CDS.1625 or CDS.1497 or CDS.1628

190. anteisoheptadecanoyl-CDPdiacylglycerol:sn-glycerol-3-phosphate 3-phosphatidyltransferase, EC 2.7.8.5
   Glycerol-3-phosphate + CDP-1,2-dianteisoheptadecanoylglycerol ⇌ CMP + Dianteisoheptadecanoylphosphatidylglycerophosphate  (cytoplasma)
   Genes: CDS.1625 or CDS.1497 or CDS.1628

191. Phosphatidylglycerol synthesis equation
   H2O + 2 ATP + CTP + 2 Glycerol-3-phosphate + 2 average fatty acyl-ACP → Phosphate + 3 PPi + 2 AMP + CMP + 2 ACP + Avg. Phosphatidylglycerol  (cytoplasma)
   Genes: CDS.1497 and CDS.1628

192. 2-methylpropionyl-CoA:[acyl-carrier-protein] transferase, EC 2.3.1.0
   Isobutyryl-CoA + ACP ⇌ CoA + isobutyryl-ACP  (cytoplasma)
   Genes: CDS.1475

193. 2-methylpropionyl-ACP:malonyl-[acyl-carrier-protein] C-acyltransferase (decarboxylating), EC 2.3.1.0
   H+ + Malonyl-acyl-carrierprotein + isobutyryl-ACP → CO2 + ACP + 4-methyl-3-oxo-pentanoyl-ACP  (cytoplasma)
   Genes: CDS.1474 and (CDS.1472 or CDS.967)

194. hexadecanoyl-ACP:[acyl-carrier-protein] transferase
   CoA + hexadecanoyl-acp ⇌ Palmitoyl-CoA + ACP  (cytoplasma)
   Genes: CDS.1475

195. palmitoyl-1-acylglycerol-3-phosphate O-acyltransferase, EC 2.3.1.51
   Palmitoyl-CoA + 1-hexadecanoyl-sn-glycerol 3-phosphate → CoA + 1,2-dihexadecanoyl-sn-glycerol 3-phosphate  (cytoplasma)
   Genes: CDS.1233 or CDS.2015 or CDS.3175 or CDS.1232

196. CDP-diacylglycerol synthetase (n-C16:0), EC 2.7.7.41
   CTP + 1,2-dihexadecanoyl-sn-glycerol 3-phosphate → PPi + CDP-1,2-dihexadecanoylglycerol  (cytoplasma)
   Genes: CDS.2164

197. 13-methyl-tetra-decanoyl-ACP:[acyl-carrier-protein] transferase, EC 2.3.1.0
   CoA + 13-methyl-tetra-decanoyl-ACP ⇌ fa3coa + ACP  (cytoplasma)
   Genes: CDS.1475

198. isopentadecanoyl-1-acylglycerol-3-phosphate O-acyltransferase, EC 2.3.1.51
   fa3coa + 1-isopentadecanoyl-sn-glycerol 3-phosphate → CoA + 1,2-diisopentadecanoyl-sn-glycerol 3-phosphate  (cytoplasma)
   Genes: CDS.1233 or CDS.2015 or CDS.3175 or CDS.1232

199. isopentadecanoyl-phosphatidate cytidylyltransferase, EC 2.7.7.41
   CTP + 1,2-diisopentadecanoyl-sn-glycerol 3-phosphate → PPi + CDP-1,2-diisopentadecanoylglycerol  (cytoplasma)
   Genes: CDS.2164

200. CoA:apo-[acyl-carrier-protein] pantetheinephosphotransferase, EC 2.7.8.-, 2.7.8.7
   CoA + apo-ACP ⇌ Adenosine 3-5-bisphosphate + ACP  (cytoplasma)
   Genes: CDS.2455

201. malonyl-ACP:[acyl-carrier-protein] transferase, EC 2.3.1.39, 2.3.1.85, 2.3.1.86
   Malonyl-CoA + ACP ⇌ CoA + Malonyl-acyl-carrierprotein  (cytoplasma)
   Genes: CDS.1475

202. 3-Oxooctodecanoyl-ACP:malonyl-[acyl-carrier-protein] C-acyltransferase (decarboxylating), EC 2.3.1.0
   H+ + hexadecanoyl-acp + Malonyl-acyl-carrierprotein → CO2 + ACP + 3-Oxooctodecanoyl-ACP  (cytoplasma)
   Genes: CDS.1474 and (CDS.1472 or CDS.967)

203. 14-methyl-hexa-decanoyl-ACP:[acyl-carrier-protein] transferase, EC 2.3.1.0
   CoA + 14-methyl-hexa-decanoyl-ACP ⇌ fa12coa + ACP  (cytoplasma)
   Genes: CDS.1475

204. anteisoheptadecanoyl-1-acylglycerol-3-phosphate O-acyltransferase, EC 2.3.1.51
   fa12coa + 1-anteisoheptadecanoyl-sn-glycerol 3-phosphate → CoA + 1,2-dianteisoheptadecanoyl-sn-glycerol 3-phosphate  (cytoplasma)
   Genes: CDS.1233 or CDS.2015 or CDS.3175 or CDS.1232

205. anteisoheptadecanoyl-phosphatidate cytidylyltransferase, EC 2.7.7.41
   CTP + 1,2-dianteisoheptadecanoyl-sn-glycerol 3-phosphate → PPi + CDP-1,2-dianteisoheptadecanoylglycerol  (cytoplasma)
   Genes: CDS.2164

206. stearyl-ACP:[acyl-carrier-protein] transferase, EC 2.3.1.3
   CoA + Octodecanoyl-ACP ⇌ strcoa + ACP  (cytoplasma)
   Genes: CDS.1475

207. stearoyl-1-acylglycerol-3-phosphate O-acyltransferase, EC 2.3.1.51
   strcoa + 1-octadecanoyl-sn-glycerol 3-phosphate → CoA + 1,2-dioctadecanoyl-sn-glycerol 3-phosphate  (cytoplasma)
   Genes: CDS.1233 or CDS.2015 or CDS.3175 or CDS.1232

208. CDP-diacylglycerol synthetase (n-C18:0), EC 2.7.7.41
   CTP + 1,2-dioctadecanoyl-sn-glycerol 3-phosphate → PPi + CDP-1,2-dioctadecanoylglycerol  (cytoplasma)
   Genes: CDS.2164

209. 3-methylbutanoyl-CoA:[acyl-carrier-protein] transferase, EC 2.3.1.0
   Isovaleryl-CoA + ACP ⇌ CoA + isovaleryl-ACP  (cytoplasma)
   Genes: CDS.1475

210. 3-methylbutanoyl-ACP:malonyl-[acyl-carrier-protein] C-acyltransferase (decarboxylating), EC 2.3.1.0
   H+ + Malonyl-acyl-carrierprotein + isovaleryl-ACP → CO2 + ACP + 5-methyl-3-oxo-hexanoyl-ACP  (cytoplasma)
   Genes: CDS.1474 and (CDS.1472 or CDS.967)

211. 14-methyl-pentadecanoyl-ACP:[acyl-carrier-protein] transferase, EC 2.3.1.0
   CoA + 14-methyl-pentadecanoyl-ACP ⇌ fa6coa + ACP  (cytoplasma)
   Genes: CDS.1475

212. isohexadecanoyl-1-acylglycerol-3-phosphate O-acyltransferase, EC 2.3.1.51
   fa6coa + 1-isohexadecanoyl-sn-glycerol 3-phosphate → CoA + 1,2-diisohexadecanoyl-sn-glycerol 3-phosphate  (cytoplasma)
   Genes: CDS.1233 or CDS.2015 or CDS.3175 or CDS.1232

213. isohexadecanoyl-phosphatidate cytidylyltransferase, EC 2.7.7.41
   CTP + 1,2-diisohexadecanoyl-sn-glycerol 3-phosphate → PPi + CDP-1,2-diisohexadecanoylglycerol  (cytoplasma)
   Genes: CDS.2164

214. 12-methyl-tridecanoyl-ACP:[acyl-carrier-protein] transferase, EC 2.3.1.0
   CoA + 12-methyl-tridecanoyl-ACP ⇌ fa1coa + ACP  (cytoplasma)
   Genes: CDS.1475

215. isotetradecanoyl-1-acylglycerol-3-phosphate O-acyltransferase, EC 2.3.1.51
   fa1coa + 1-isotetradecanoyl-sn-glycerol 3-phosphate → CoA + 1,2-diisotetradecanoyl-sn-glycerol 3-phosphate  (cytoplasma)
   Genes: CDS.1233 or CDS.2015 or CDS.3175 or CDS.1232

216. isotetradecanoyl-phosphatidate cytidylyltransferase, EC 2.7.7.41
   CTP + 1,2-diisotetradecanoyl-sn-glycerol 3-phosphate → PPi + CDP-1,2-diisotetradecanoylglycerol  (cytoplasma)
   Genes: CDS.2164

217. acetyl-CoA:[acyl-carrier-protein] S-acetyltransferase, EC 2.3.1.179, 2.3.1.180, 2.3.1.38
   Acetyl-CoA + ACP ⇌ CoA + Acetyl-ACP  (cytoplasma)
   Genes: CDS.1474 and (CDS.1472 or CDS.967)

218. Acyl-[acyl-carrier-protein]:malonyl-[acyl-carrier-protein], EC 2.3.1.179, 2.3.1.180, 2.3.1.41
   H+ + Malonyl-acyl-carrierprotein + Acetyl-ACP → CO2 + Acetoacetyl-ACP + ACP  (cytoplasma)
   Genes: CDS.1474 and (CDS.1472 or CDS.967)

219. (3R)-3-Hydroxybutanoyl-[acyl-carrier protein]:NADP+ oxidoreductase, EC 1.1.1.100, 2.3.1.85, 2.3.1.86
   NADP + (R)-3-Hydroxybutanoyl-[acyl-carrier protein] ⇌ NADPH + H+ + Acetoacetyl-ACP  (cytoplasma)
   Genes: CDS.2902 or CDS.2196 or CDS.2193 or CDS.24

220. 12-methyl-tetra-decanoyl-ACP:[acyl-carrier-protein] transferase, EC 2.3.1.0
   CoA + 12-methyl-tetra-decanoyl-ACP ⇌ fa4coa + ACP  (cytoplasma)
   Genes: CDS.1475

221. anteisopentadecanoyl-1-acylglycerol-3-phosphate O-acyltransferase, EC 2.3.1.51
   fa4coa + 1-anteisopentadecanoyl-sn-glycerol 3-phosphate → CoA + 1,2-dianteisopentadecanoyl-sn-glycerol 3-phosphate  (cytoplasma)
   Genes: CDS.1233 or CDS.2015 or CDS.3175 or CDS.1232

222. anteisopentadecanoyl-phosphatidate cytidylyltransferase, EC 2.7.7.41
   CTP + 1,2-dianteisopentadecanoyl-sn-glycerol 3-phosphate → PPi + CDP-1,2-dianteisopentadecanoylglycerol  (cytoplasma)
   Genes: CDS.2164

223. 2-methylbutanoyl-CoA:[acyl-carrier-protein] transferase, EC 2.3.1.0
   2-Methylbutyryl-CoA + ACP ⇌ CoA + 2-methylbutyryl-ACP  (cytoplasma)
   Genes: CDS.1475

224. 4-methyl-3-oxo-hexanoyl-ACP:malonyl-[acyl-carrier-protein] C-acyltransferase (decarboxylating), EC 2.3.1.0
   H+ + Malonyl-acyl-carrierprotein + 2-methylbutyryl-ACP → CO2 + ACP + 4-methyl-3-oxo-hexanoyl-ACP  (cytoplasma)
   Genes: CDS.1474 and (CDS.1472 or CDS.967)

225. tetradecanoyl-ACP:[acyl-carrier-protein] transferase
   CoA + Myristoyl-ACP ⇌ Myristoyl-CoA + ACP  (cytoplasma)
   Genes: CDS.1475

226. myristoyl-1-acylglycerol-3-phosphate O-acyltransferase, EC 2.3.1.51
   Myristoyl-CoA + 1-tetradecanoyl-sn-glycerol 3-phosphate → CoA + 1,2-ditetradecanoyl-sn-glycerol 3-phosphate  (cytoplasma)
   Genes: CDS.1233 or CDS.2015 or CDS.3175 or CDS.1232

227. CDP-diacylglycerol synthetase (n-C14:0), EC 2.7.7.41
   CTP + 1,2-ditetradecanoyl-sn-glycerol 3-phosphate → PPi + CDP-1,2-ditetradecanoylglycerol  (cytoplasma)
   Genes: CDS.2164

228. 15-methyl-hexa-decanoyl-ACP:[acyl-carrier-protein] transferase, EC 2.3.1.0
   CoA + 15-methyl-hexa-decanoyl-ACP ⇌ fa11coa + ACP  (cytoplasma)
   Genes: CDS.1475

229. isoheptadecanoyl-1-acylglycerol-3-phosphate O-acyltransferase, EC 2.3.1.51
   fa11coa + 1-isoheptadecanoyl-sn-glycerol 3-phosphate → CoA + 1,2-diisoheptadecanoyl-sn-glycerol 3-phosphate  (cytoplasma)
   Genes: CDS.1233 or CDS.2015 or CDS.3175 or CDS.1232

230. isoheptadecanoyl-phosphatidate cytidylyltransferase, EC 2.7.7.41
   CTP + 1,2-diisoheptadecanoyl-sn-glycerol 3-phosphate → PPi + CDP-1,2-diisoheptadecanoylglycerol  (cytoplasma)
   Genes: CDS.2164

231. propionyl-CoA:[acyl-carrier-protein] S-acetyltransferase
   Propionyl-CoA + ACP ⇌ CoA + Propionyl-ACP  (cytoplasma)
   Genes: CDS.1474 and (CDS.1472 or CDS.967)

232. Propionyl-[acyl-carrier-protein]:malonyl-[acyl-carrier-protein]
   H+ + Malonyl-acyl-carrierprotein + Propionyl-ACP → CO2 + ACP + Fatty Acid (n-C5:0 ACP)  (cytoplasma)
   Genes: CDS.1474 and (CDS.1472 or CDS.967)

233. Elongation-1-for-alpha-meroacid
   3 NADH + 3 NADPH + 9 H+ + 3 Malonyl-acyl-carrierprotein + pentadecanoyl-ACP (n-C15:0ACP) ⇌ 3 H2O + 3 NAD + 3 NADP + 3 CO2 + 3 ACP + henicosanoyl-ACP  (cytoplasma)
   Genes: CDS.1474 and (CDS.1472 or CDS.967) and (CDS.2902 or CDS.2196 or CDS.2193 or CDS.24) and Open_problem

234. Acylphosphatidylglycerol synthesis
   H2O + ATP + ACP + 2 Avg. Phosphatidylglycerol → PPi + AMP + Glycerophosphoglycerol + average fatty acyl-ACP + Avg. Acylphosphatidylglycerol  (cytoplasma)
   Genes: Open_problem

235. Lysophospholipase L1 (2-acylglycerophosphoglycerol, n-C18:0) (periplasm), EC 3.1.1.5
   H2O + 1-Acyl-sn-glycero-3-phosphoglycerol octadecanoyl ⇌ H+ + ocdca + Glycerophosphoglycerol  (cytoplasma)
   Genes: CDS.1108 or CDS.2647 or CDS.3243

236. Lysophospholipase L2 (2-acylglycerophosphoglycerol, n-C18:0), EC 3.1.1.5
   H2O + 2-Acyl-sn-glycero-3-phosphoglycerol octadecanoyl ⇌ H+ + ocdca + Glycerophosphoglycerol  (cytoplasma)
   Genes: CDS.1108 or CDS.2647 or CDS.3243

237. fatty-acid--CoA ligase (octadecanoate), EC 6.2.1.3
   ATP + CoA + H+ + ocdca → PPi + AMP + strcoa  (cytoplasma)
   Genes: CDS.2884 or CDS.2275 or CDS.1919 or CDS.2274 or CDS.3171 or CDS.2383 or CDS.558

238. Lysophospholipase L2 (2-acylglycerophosphoethanolamine, n-C18:0), EC 3.1.1.5
   H2O + 2-Acyl-sn-glycero-3-phosphoethanolamine (n-C18:0) ⇌ H+ + Glycerophosphoethanolamine + ocdca  (cytoplasma)
   Genes: CDS.1108 or CDS.2647 or CDS.3243

239. Lysophospholipase L1 (2-acylglycerophosphoethanolamine, n-C16:1) (periplasm), EC 3.1.1.5
   H2O + 1-Acyl-sn-glycero-3-phosphoethanolamine hexadec-9-enoyl ⇌ H+ + Glycerophosphoethanolamine + hexadecenoate  (cytoplasma)
   Genes: CDS.1108 or CDS.2647 or CDS.3243

240. Lysophospholipase L1 (2-acylglycerophosphoethanolamine, n-C18:1) (periplasm), EC 3.1.1.5
   H2O + L-2-Lysophosphatidylethanolamine ⇌ H+ + Glycerophosphoethanolamine + octadecenoate  (cytoplasma)
   Genes: CDS.1108 or CDS.2647 or CDS.3243

241. Lysophospholipase L2 (2-acylglycerophosphoethanolamine, n-C18:1), EC 3.1.1.5
   H2O + 2-Acyl-sn-glycero-3-phosphoethanolamine octadec-11-enoyl ⇌ H+ + Glycerophosphoethanolamine + octadecenoate  (cytoplasma)
   Genes: CDS.1108 or CDS.2647 or CDS.3243

242. sn-Glycero-3-phosphoethanolamine glycerophosphohydrolase, EC 3.1.4.2, 3.1.4.46
   H2O + Glycerophosphoethanolamine → Glycerol-3-phosphate + Aminoethanol  (cytoplasma)
   Genes: CDS.3006 or CDS.315 or CDS.2933 or CDS.1663

243. Phosphatidylinositol synthesis equation
   H2O + 2 ATP + CTP + Glycerol-3-phosphate + beta-D-Glucose 6-phosphate + 2 average fatty acyl-ACP → Phosphate + 3 PPi + 2 AMP + CMP + 2 ACP + Avg. Phosphatidylinositol  (cytoplasma)
   Genes: CDS.1625 and CDS.2164

244. Overall lipid biosynthesis
   0.057 Avg. Phosphatidylglycerol + 0.086 Avg, Cardiolipin + 0.057 Avg. Phosphatidylinositol + 0.029 Avg. Lysophosphatidylinositol + 0.029 Avg. Phosphatidylethanolamine + 0.057 Avg. Acylphosphatidylglycerol + 0.445 Avg. Diacylinositol mannoside → Propionibacterium lipids  (cytoplasma)
   Genes: BIOMASS

245. Lysophosphatidylinositol synthesis
   H2O + ATP + CTP + Glycerol-3-phosphate + beta-D-Glucose 6-phosphate + average fatty acyl-ACP → Phosphate + 2 PPi + AMP + CMP + ACP + Avg. Lysophosphatidylinositol  (cytoplasma)
   Genes: CDS.1625 and CDS.2164

246. Diacylisonisotl mannoside synthesis
   GDP-mannose + Avg. Lysophosphatidylinositol → GDP + H+ + Avg. Diacylinositol mannoside  (cytoplasma)
   Genes: Open_problem

247. Phosphatidylethanolamine synthesis
   H2O + 2 ATP + CTP + 2 L-Serine + Glycerol-3-phosphate + 2 average fatty acyl-ACP → Phosphate + CO2 + 3 PPi + 2 AMP + CMP + 2 ACP + Avg. Phosphatidylethanolamine  (cytoplasma)
   Genes: Open_problem

248. Ethanolamine ammonia-lyase, EC 4.3.1.7
   Aminoethanol → NH3 + Acetaldehyde  (cytoplasma)
   Genes: CDS.2564 and CDS.2565

249. Acetaldehyde:NAD+ oxidoreductase, EC 1.2.1.3, 1.2.1.5
   H2O + NAD + Acetaldehyde → NADH + Acetate + 2 H+  (cytoplasma)
   Genes: CDS.299 or CDS.3291

250. N-Acetyl-D-glucosamine-6-phosphate amidohydrolase, EC 3.5.1.25
   H2O + N-Acetyl-D-glucosamine 6-phosphate ⇌ Acetate + D-Glucosamine phosphate  (cytoplasma)
   Genes: CDS.930

251. Acetate:CoA ligase (ADP-forming), EC 6.2.1.13
   ATP + CoA + Acetate ⇌ ADP + Phosphate + Acetyl-CoA  (cytoplasma)
   Genes: CDS.212

252. Acetyl-CoA:D-glucosamine-1-phosphate N-acetyltransferase, EC 2.3.1.157
   Acetyl-CoA + D-Glucosamine1-phosphate → CoA + H+ + N-Acetyl-D-glucosamine1-phosphate  (cytoplasma)
   Genes: CDS.1400 or CDS.994

253. UTP:N-acetyl-alpha-D-glucosamine-1-phosphate uridylyltransferase, EC 2.7.7.23
   UTP + N-Acetyl-D-glucosamine1-phosphate → PPi + UDP-N-acetylglucosamine  (cytoplasma)
   Genes: CDS.1400 or CDS.994

254. myristoyl-lipoteichoic acid synthesis (n=24), linked, N-acetylglucosamine substituted, EC 2.7.8.-
   24 UDP-N-acetylglucosamine + Myristoyllipoteichoic acid (n-24), linked, unsubstituted ⇌ 24 UDP + Myristoyllipoteichoic acid (n-24), linked, N-acetyl-D-glucosamine  (cytoplasma)
   Genes: CDS.1934

255. anteisoheptadecanoyl-lipoteichoic acid synthesis (n=24), linked, N-acetylglucosamine substituted, EC 2.7.8.-
   24 UDP-N-acetylglucosamine + Anteisoheptadecanoyllipoteichoic acid (n-24), linked, unsubstituted ⇌ 24 UDP + Anteisoheptadecanoyllipoteichoic acid (n-24), linked, N-acetyl-D-glucosamine  (cytoplasma)
   Genes: CDS.1934

256. Phosphoenolpyruvate:UDP-N-acetyl-D-glucosamine, EC 2.5.1.7
   UDP-N-acetylglucosamine + Phosphoenolpyruvate ⇌ Phosphate + H+ + UDP-N-acetylglucosamine enolpyruvate  (cytoplasma)
   Genes: CDS.1661

257. UDP-N-acetylmuramate:NADP+ oxidoreductase, EC 1.1.1.158, 1.3.1.98
   NADP + UDP-MurNAc ⇌ NADPH + H+ + UDP-N-acetylglucosamine enolpyruvate  (cytoplasma)
   Genes: CDS.2545

258. UDP-N-acetylglucosamine-N-acetylmuramyl-(pentapeptide)pyrophosphoryl-undecaprenol N-acetylglucosamine transferase, EC 2.4.1.227
   UDP-N-acetylglucosamine + MurAc(oyl-L-Ala-D-gamma-Glu-L-Lys-D-Ala-D-Ala)-diphospho- undecaprenol ⇌ UDP + Undecaprenyl-diphospho-N-acetylmuramoyl-(N-acetylglucosamine)-L-alanyl-gamma-D-glutamyl-L-lysyl-D-alanyl-D-alanine  (cytoplasma)
   Genes: CDS.1274

259. Undecaprenyl-diphospho-N-acetylmuramoyl-(N-acetylglucosamine)-, EC 6.3.5.-
   ATP + NH3 + Undecaprenyl-diphospho-N-acetylmuramoyl-(N-acetylglucosamine)-L-alanyl-gamma-D-glutamyl-L-lysyl-D-alanyl-D-alanine → ADP + Phosphate + H+ + Undecaprenyl-diphospho-N-acetylmuramoyl-(N-acetylglucosamine)-L-alanyl-D-isoglutaminyl-L-lysyl-D-alanyl-D-alanine  (cytoplasma)
   Genes: CDS.1183 or CDS.1191

260. UDP-N-acetyl-D-glucosamine 4-epimerase, EC 5.1.3.2, 5.1.3.7
   UDP-N-acetylglucosamine ⇌ UDP-N-acetyl-D-galactosamine  (cytoplasma)
   Genes: CDS.394 or CDS.168

261. Polysaccharide synthesis
   UDP-glucose + UDP-galactose + 0.3 GDP-mannose + UDP-N-acetyl-D-galactosamine + 2 UDP-2,3-diacetamido-2,3-dideoxy-D-mannuronate → 5 UDP + 0.3 GDP + 5.3 H+ + Polysaccharide  (cytoplasma)
   Genes: BIOMASS

262. Cell wall synthesis
   0.289 Polysaccharide + 0.036 Lipomannan + 0.675 Propionibacterium peptidoglycan → Propionibacterium cell wall  (cytoplasma)
   Genes: BIOMASS

263. isohexadecanoyl-lipoteichoic acid synthesis (n=24), linked, N-acetylglucosamine substituted, EC 2.7.8.-
   24 UDP-N-acetylglucosamine + Isohexadecanoyllipoteichoic acid (n-24), linked, unsubstituted ⇌ 24 UDP + Isohexadecanoyllipoteichoic acid (n-24), linked, N-acetyl-D-glucosamine  (cytoplasma)
   Genes: CDS.1934

264. stearoyl-lipoteichoic acid synthesis (n=24), linked, N-acetylglucosamine substituted, EC 2.7.8.-
   24 UDP-N-acetylglucosamine + Stearoyllipoteichoic acid (n-24), linked, unsubstituted ⇌ 24 UDP + Stearoyllipoteichoic acid (n-24), linked, N-acetyl-D-glucosamine  (cytoplasma)
   Genes: CDS.1934

265. UDP-N-acetylglucosamine-N-acetylmuramyl-(pentapeptide)pyrophosphoryl-undecaprenol N-acetylglucosamine transferase, EC 2.4.1.227
   UDP-N-acetylglucosamine + Undecaprenyl-diphospho-N-acetylmuramoyl-L-alanyl-D-glutamyl-meso-2-6-diaminopimeloyl-D-alanyl-D-alanine ⇌ UDP + Undecaprenyl-diphospho-N-acetylmuramoyl-N-acetylglucosamine-L-ala-D-glu-meso-2-6-diaminopimeloyl-D-ala-D-ala  (cytoplasma)
   Genes: CDS.1274

266. Peptidoglycan subunit synthesis
   Undecaprenyl-diphospho-N-acetylmuramoyl-N-acetylglucosamine-L-ala-D-glu-meso-2-6-diaminopimeloyl-D-ala-D-ala + Peptidoglycan polymer (n-1 subunits) ⇌ Bactoprenyl diphosphate + Peptidoglycan polymer (n subunits)  (cytoplasma)
   Genes: CDS.196 or CDS.2854 or CDS.461

267. Undecaprenyl-diphosphate phosphohydrolase, EC 3.6.1.27
   H2O + Bactoprenyl diphosphate → Phosphate + H+ + Undecaprenylphosphate  (cytoplasma)
   Genes: CDS.2943 or CDS.3160

268. UDPMurAc(oyl-L-Ala-D-gamma-Glu-L-Lys-D-Ala-D-Ala):undecaprenyl-, EC 2.7.8.13
   Undecaprenylphosphate + UDP-N-acetylmuramoyl-L-alanyl-D-glutamyl-6-carboxy-L-lysyl-D-alanyl- D-alanine ⇌ UMP + Undecaprenyl-diphospho-N-acetylmuramoyl-L-alanyl-D-glutamyl-meso-2-6-diaminopimeloyl-D-alanyl-D-alanine  (cytoplasma)
   Genes: CDS.1271

269. Uridine 5'-monophosphate phosphohydrolase, EC 3.1.3.5
   H2O + UMP → Phosphate + H+ + Uridine  (cytoplasma)
   Genes: CDS.3134

270. Uridine ion-coupled transport
   H+ [extracellular] + Uridine [extracellular] ⇌ H+ [cytoplasma] + Uridine [cytoplasma]
   Genes: Transporters_added_without_gene_assignment

271. UDPMurAc(oyl-L-Ala-D-gamma-Glu-L-Lys-D-Ala-D-Ala):undecaprenyl-, EC 2.7.8.13
   Undecaprenylphosphate + UDPMurAc(oyl-L-Ala-D-gamma-Glu-L-Lys-D-Ala-D-Ala) ⇌ UMP + MurAc(oyl-L-Ala-D-gamma-Glu-L-Lys-D-Ala-D-Ala)-diphospho- undecaprenol  (cytoplasma)
   Genes: CDS.1271

272. UDP-N-acetylglucosamine:undecaprenylphosphate N-acetylglucosamine -1-phosphate transferase, EC 2.7.8.33
   UDP-N-acetylglucosamine + Undecaprenylphosphate ⇌ UMP + Undecaprenyl diphospho N-acetyl-glucosamine  (cytoplasma)
   Genes: CDS.1934

273. ATP:nucleoside-phosphate phosphotransferase, EC 2.7.4.14, 2.7.4.22, 2.7.4.4
   ATP + UMP ⇌ ADP + UDP  (cytoplasma)
   Genes: CDS.2166

274. Undecaprenyl-diphospho-N-acetylmuramoyl-(N-acetylglucosamine)-, EC 6.3.1.2
   ATP + NH3 + Undecaprenyl-diphospho-N-acetylmuramoyl-N-acetylglucosamine-L-ala-D-glu-meso-2-6-diaminopimeloyl-D-ala-D-ala → ADP + Phosphate + H+ + Undecaprenyl-diphospho-N-acetylmuramoyl-(N-acetylglucosamine)-L-alanyl-D-glutaminyl-meso-2,6-diaminopimeloyl-D-alanyl-D-alanine  (cytoplasma)
   Genes: CDS.1183 or CDS.1191

275. UDP-N-acetyl-D-glucosamine 2-epimerase, EC 3.2.1.183, 5.1.3.14
   H2O + UDP-N-acetylglucosamine → UDP + N-Acetyl-D-mannosamine  (cytoplasma)
   Genes: CDS.492

276. palmitoyl-lipoteichoic acid synthesis (n=24), linked, N-acetylglucosamine substituted, EC 2.7.8.-
   24 UDP-N-acetylglucosamine + Palmitoyllipoteichoic acid (n-24), linked, unsubstituted ⇌ 24 UDP + Palmitoyllipoteichoic acid (n-24), linked, N-acetyl-D-glucosamine  (cytoplasma)
   Genes: CDS.1934

277. isotetradecanoyl-lipoteichoic acid synthesis (n=24), linked, N-acetylglucosamine substituted, EC 2.7.8.-
   24 UDP-N-acetylglucosamine + Isotetradecanoyllipoteichoic acid (n-24), linked, unsubstituted ⇌ 24 UDP + Isotetradecanoyllipoteichoic acid (n-24), linked, N-acetyl-D-glucosamine  (cytoplasma)
   Genes: CDS.1934

278. isoheptadecanoyl-lipoteichoic acid synthesis (n=24), linked, N-acetylglucosamine substituted, EC 2.7.8.-
   24 UDP-N-acetylglucosamine + Isoheptadecanoyllipoteichoic acid (n-24), linked, unsubstituted ⇌ 24 UDP + Isoheptadecanoyllipoteichoic acid (n-24), linked, N-acetyl-D-glucosamine  (cytoplasma)
   Genes: CDS.1934

279. UDP-N-acetyl-D-glucosamine 2-epimerase, EC 5.1.3.14
   UDP-N-acetylglucosamine ⇌ UDP-N-acetyl-D-mannosamine  (cytoplasma)
   Genes: CDS.492

280. anteisopentadecanoyl-lipoteichoic acid synthesis (n=24), linked, N-acetylglucosamine substituted, EC 2.7.8.-
   24 UDP-N-acetylglucosamine + Anteisopentadecanoyllipoteichoic acid (n-24), linked, unsubstituted ⇌ 24 UDP + Anteisopentadecanoyllipoteichoic acid (n-24), linked, N-acetyl-D-glucosamine  (cytoplasma)
   Genes: CDS.1934

281. isopentadecanoyl-lipoteichoic acid synthesis (n=24), linked, N-acetylglucosamine substituted, EC 2.7.8.-
   24 UDP-N-acetylglucosamine + Isopentadecanoyllipoteichoic acid (n-24), linked, unsubstituted ⇌ 24 UDP + Isopentadecanoyllipoteichoic acid (n-24), linked, N-acetyl-D-glucosamine  (cytoplasma)
   Genes: CDS.1934

282. Peptidoglycan synthesis
   5.103 ATP [cytoplasma] + 1.017 Glycine [cytoplasma] + 0.829 L-Alanine [cytoplasma] + 1.017 UDP-N-acetylglucosamine [cytoplasma] + 1.16 D-Glutamate [cytoplasma] + 1.206 LL-2,6-Diaminopimelate [cytoplasma] + 0.361 Ala-Ala [cytoplasma] + 1.075 UDP-MurNAc [cytoplasma] → 5.103 ADP [cytoplasma] + 5.103 Phosphate [cytoplasma] + 0.361 D-Alanine [extracellular] + Propionibacterium peptidoglycan [cytoplasma]
   Genes: CDS.1275 and CDS.1272 and CDS.1269 and CDS.1270 and CDS.1271 and CDS.127

283. D-alanine transport in via proton symport, EC 2.A.3.1.-
   H+ [extracellular] + D-Alanine [extracellular] ⇌ H+ [cytoplasma] + D-Alanine [cytoplasma]
   Genes: CDS.2311

284. D-AlanineD-Alanine ligase (ADP-forming), EC 6.3.2.4
   ATP + 2 D-Alanine → ADP + Phosphate + H+ + Ala-Ala  (cytoplasma)
   Genes: CDS.2014 or CDS.3350

285. L-Alanine racemase, EC 5.1.1.1
   L-Alanine ⇌ D-Alanine  (cytoplasma)
   Genes: CDS.3037

286. UDP-N-acetyl-D-glucosamine:NAD+ 6-oxidoreductase, EC 1.1.1.136
   H2O + 2 NAD + UDP-N-acetylglucosamine ⇌ 2 NADH + 3 H+ + UDP-N-acetyl-D-glucosaminouronate  (cytoplasma)
   Genes: CDS.489

287. UDP-2,3-diacetamido-2,3-dideoxy-?-D-mannuronate synthesis
   NAD + Acetyl-CoA + L-Glutamate + 2-Oxoglutarate + UDP-N-acetyl-D-glucosaminouronate → NADH + CoA + 2 H+ + UDP-2,3-diacetamido-2,3-dideoxy-D-mannuronate  (cytoplasma)
   Genes: CDS.492 and CDS.475 and CDS.476

288. 3-Oxopropanoate:NAD+ oxidoreductase (decarboxylating,, EC 1.2.1.18, 1.2.1.27
   NAD + CoA + 3-Oxopropanoate ⇌ NADH + CO2 + Acetyl-CoA  (cytoplasma)
   Genes: CDS.3345 or CDS.130

289. Acetyl-CoA:carbon-dioxide ligase (ADP-forming), EC 6.4.1.2
   Acetyl-CoA + Carboxybiotin-carboxyl-carrier protein → Malonyl-CoA + Holo-[carboxylase]  (cytoplasma)
   Genes: CDS.2369

290. Malonyl-CoA:pyruvate carboxyltransferase, EC 2.1.3.1
   Pyruvate + Malonyl-CoA ⇌ Acetyl-CoA + Oxaloacetate  (cytoplasma)
   Genes: CDS.802 and CDS.803 and CDS.804 and CDS.805

291. Citrate oxaloacetate-lyase ((pro-3S)-CH2COO- -> acetyl-CoA), EC 2.3.3.1, 2.3.3.16, 2.3.3.3
   H2O + Acetyl-CoA + Oxaloacetate → CoA + H+ + Citrate  (cytoplasma)
   Genes: CDS.3254 or CDS.2063

292. citrate hydro-lyase, EC 4.2.1.3
   Citrate ⇌ Isocitrate  (cytoplasma)
   Genes: CDS.1608

293. Isocitrate:NADP+ oxidoreductase (decarboxylating), EC 1.1.1.42
   NADP + Isocitrate ⇌ NADPH + H+ + Oxalosuccinate  (cytoplasma)
   Genes: CDS.2404

294. Oxalosuccinate:NADP+ oxidoreductase (decarboxylating), EC 1.1.1.42, 4.1.1.-
   H+ + Oxalosuccinate → CO2 + 2-Oxoglutarate  (cytoplasma)
   Genes: CDS.2404

295. N2-Acetyl-L-ornithine:2-oxoglutarate aminotransferase, EC 2.6.1.11
   2-Oxoglutarate + N-Acetylornithine ⇌ L-Glutamate + 2-Acetamido-5-oxopentanoate  (cytoplasma)
   Genes: CDS.2000 or CDS.2386

296. L-Glutamate:NADP+ oxidoreductase (transaminating), EC 1.4.1.13
   NADP + 2 L-Glutamate ⇌ NADPH + 2-Oxoglutarate + L-Glutamine + H+  (cytoplasma)
   Genes: CDS.1788 and CDS.1789

297. 5-Amino-2-oxopentanoate:2-oxoglutarate aminotransferase, EC 2.6.1.9
   2-Oxoglutarate + L-histidinol-phosphate ⇌ L-Glutamate + imidazole acetol-phosphate  (cytoplasma)
   Genes: CDS.1777 or CDS.107

298. L-Glutamate racemase, EC 5.1.1.3
   L-Glutamate ⇌ D-Glutamate  (cytoplasma)
   Genes: CDS.2337

299. L-Glutamate:ammonia ligase (ADP-forming), EC 6.3.1.2
   ATP + NH3 + L-Glutamate → ADP + Phosphate + L-Glutamine + H+  (cytoplasma)
   Genes: CDS.1183 or CDS.1191

300. rxn05144
   L-Glutamine + Glyceraldehyde3-phosphate + D-Ribulose5-phosphate → 3 H2O + Phosphate + Pyridoxal phosphate + L-Glutamate + 2 H+  (cytoplasma)
   Genes: CDS.1827 and CDS.1828

301. ATP:pyridoxal 5'-phosphotransferase, EC 2.7.1.35
   ATP + Pyridoxal ⇌ ADP + Pyridoxal phosphate  (cytoplasma)
   Genes: CDS.1662

302. L-Valine:2-oxoglutarate aminotransferase, EC 2.6.1.42, 2.6.1.6
   2-Oxoglutarate + L-Valine ⇌ L-Glutamate + 3-Methyl-2-oxobutanoate  (cytoplasma)
   Genes: CDS.2023

303. L-Leucine:2-oxoglutarate aminotransferase, EC 2.6.1.42, 2.6.1.6, 2.6.1.67
   2-Oxoglutarate + L-Leucine ⇌ L-Glutamate + 4MOP  (cytoplasma)
   Genes: CDS.2023

304. L-Isoleucine:2-oxoglutarate aminotransferase, EC 2.6.1.42
   2-Oxoglutarate + L-Isoleucine ⇌ L-Glutamate + 3MOP  (cytoplasma)
   Genes: CDS.2023

305. N-Succinyl-L-2,6-diaminoheptanedioate:2-ocoglytarate, EC 2.6.1.17
   2-Oxoglutarate + N-Succinyl-L-2,6-diaminopimelate ⇌ L-Glutamate + N-Succinyl-L-2-amino-6-oxopimelate  (cytoplasma)
   Genes: CDS.2000 or CDS.2386

306. ATP:L-glutamate 5-phosphotransferase, EC 2.7.2.11
   ATP + L-Glutamate + H+ → ADP + L-Glutamyl 5-phosphate  (cytoplasma)
   Genes: CDS.1322

307. L-Glutamate-5-semialdehyde:NADP+ 5-oxidoreductase (phosphorylationg), EC 1.2.1.41
   NADPH + L-Glutamyl 5-phosphate → NADP + Phosphate + L-Glutamate5-semialdehyde  (cytoplasma)
   Genes: CDS.1323

308. L-Glutamate 5-semialdehyde:NAD+ oxidoreductase, EC 1.2.1.88, 1.5.1.12
   H2O + NAD + L-Glutamate5-semialdehyde → NADH + L-Glutamate + 2 H+  (cytoplasma)
   Genes: CDS.1128

309. L-Phenylalanine:2-oxoglutarate aminotransferase, EC 2.6.1.1, 2.6.1.5, 2.6.1.57
   2-Oxoglutarate + L-Phenylalanine ⇌ L-Glutamate + Phenylpyruvate  (cytoplasma)
   Genes: CDS.1777 or CDS.107

310. 3-Phosphoserine:2-oxoglutarate aminotransferase, EC 2.6.1.52
   2-Oxoglutarate + phosphoserine ⇌ L-Glutamate + 3-Phosphonooxypyruvate  (cytoplasma)
   Genes: CDS.929

311. GLUt2
   L-Glutamate [extracellular] + H+ [extracellular] ⇌ L-Glutamate [cytoplasma] + H+ [cytoplasma]
   Genes: CDS.564

312. adenosylcobyric acid synthase (glutamine-hydrolysing), EC 6.3.5.10
   4 H2O + 4 ATP + 4 L-Glutamine + Adenosyl cobyrinate diamide ⇌ 4 ADP + 4 Phosphate + 4 L-Glutamate + 4 H+ + Adenosylcobyric acid  (cytoplasma)
   Genes: CDS.887

313. 2-keto-4-methylthiobutyrate transamination, EC 2.6.1.5, 2.6.1.57
   L-Glutamate + 4-methylthio 2-oxobutyrate ⇌ 2-Oxoglutarate + L-Methionine  (cytoplasma)
   Genes: Open_problem

314. 2-oxoglutarate transport in via proton symport, EC 2.A.1.6.-
   2-Oxoglutarate [extracellular] + H+ [extracellular] ⇌ 2-Oxoglutarate [cytoplasma] + H+ [cytoplasma]
   Genes: Transporters_added_without_gene_assignment

315. rxn03797, EC 2.6.1.-, 2.6.1.af
   2-Oxoglutarate + Epsilcapramine ⇌ L-Glutamate + 6-Oxohexanoate  (cytoplasma)
   Genes: Open_problem

316. putrescine:2-oxoglutarate aminotransferase, EC 2.6.1.29, 2.6.1.82
   2-Oxoglutarate + Putrescine ⇌ L-Glutamate + 4-Aminobutanal  (cytoplasma)
   Genes: Open_problem

317. 5-Aminopentanoate:2-oxoglutarate aminotransferase, EC 2.6.1.48
   2-Oxoglutarate + 5-Aminopentanoate ⇌ L-Glutamate + 5-Oxopentanoate  (cytoplasma)
   Genes: CDS.3054 or CDS.1175

318. Spontaneous 5-oxoproline formation from glutamate
   L-Glutamate → H2O + 5-Oxoproline  (cytoplasma)
   Genes: none (spontaneous)

319. 5-Oxoproline amidohydrolase (ATP-hydrolysing), EC 3.5.2.9
   2 H2O + ATP + 5-Oxoproline → ADP + Phosphate + L-Glutamate + H+  (cytoplasma)
   Genes: CDS.983 and CDS.984

320. 5-Aminopentanoate:2-oxoglutarate aminotransferase
   Pyruvate + 5-Aminopentanoate ⇌ L-Alanine + 5-Oxopentanoate  (cytoplasma)
   Genes: CDS.3054 or CDS.1175

321. aminopeptidase, EC 3.4.13.18
   H2O + ala-L-asp-L ⇌ L-Alanine + L-Aspartate  (cytoplasma)
   Genes: CDS.2098 or CDS.2662 or CDS.2267 or CDS.1181 or CDS.2488

322. aminopeptidase, EC 3.4.13.18
   H2O + Ala-His ⇌ L-Alanine + L-Histidine  (cytoplasma)
   Genes: CDS.2098 or CDS.2662 or CDS.2267 or CDS.1181 or CDS.2488

323. aminopeptidase, EC 3.4.13.18
   H2O + Ala-Gln ⇌ L-Alanine + L-Glutamine  (cytoplasma)
   Genes: CDS.2098 or CDS.2662 or CDS.2267 or CDS.1181 or CDS.2488

324. L-Alanine:NAD+ oxidoreductase (deaminating), EC 1.4.1.1
   H2O + NAD + L-Alanine ⇌ NADH + NH3 + Pyruvate + H+  (cytoplasma)
   Genes: CDS.3242

325. N-Acetyl-D-glucosamine transport via PEP:Pyr PTS
   Phosphoenolpyruvate [cytoplasma] + N-Acetyl-D-glucosamine [extracellular] ⇌ Pyruvate [cytoplasma] + N-Acetyl-D-glucosamine 6-phosphate [cytoplasma]
   Genes: (CDS.808 or CDS.480) and CDS.807 and CDS.481

326. D-mannose transport via PEP:Pyr PTS
   Phosphoenolpyruvate [cytoplasma] + D-Mannose [extracellular] ⇌ Pyruvate [cytoplasma] + D-mannose-6-phosphate [cytoplasma]

327. maltose transport via PEP:Pyr PTS
   Phosphoenolpyruvate [cytoplasma] + Maltose [extracellular] ⇌ Pyruvate [cytoplasma] + maltose-6-phosphate [cytoplasma]
   Genes: (CDS.808 or CDS.480) and CDS.807 and CDS.481

328. arbutin transport via PEP:Pyr PTS
   Phosphoenolpyruvate [cytoplasma] + Ursin [extracellular] ⇌ Pyruvate [cytoplasma] + Arbutin-6P [cytoplasma]
   Genes: (CDS.808 or CDS.480) and CDS.807 and CDS.1888

329. cellobiose transport via PEP:Pyr PTS
   Phosphoenolpyruvate [cytoplasma] + CELB [extracellular] ⇌ Pyruvate [cytoplasma] + cellobiose 6-phoshate [cytoplasma]
   Genes: (CDS.808 or CDS.480) and CDS.807 and CDS.481

330. pyruvate oxidase
   H2O + Pyruvate + Menaquinone 8 → CO2 + Acetate + Menaquinol 8  (cytoplasma)
   Genes: CDS.2125

331. Acetate:CoA ligase (AMP-forming), EC 6.2.1.1
   ATP + CoA + Acetate + H+ → PPi + AMP + Acetyl-CoA  (cytoplasma)
   Genes: CDS.1380 or CDS.1379

332. Acetyl-CoA:L-2,3,4,5-tetrahydrodipicolinate N2-acetyltransferase, EC 2.3.1.89
   H2O + Acetyl-CoA + tetrahydrodipicolinate ⇌ CoA + L-2-Acetamido-6-oxopimelate  (cytoplasma)
   Genes: CDS.475

333. rxn05938, EC 1.2.7.1
   CO2 + Acetyl-CoA + H+ + Reducedferredoxin ⇌ CoA + Pyruvate + Oxidizedferredoxin  (cytoplasma)
   Genes: CDS.521

334. pyruvate decarboxylase (acetoin-forming)
   Pyruvate + H+ + Acetaldehyde ⇌ CO2 + ACTN  (cytoplasma)
   Genes: CDS.2125

335. (R)-Acetoin:NAD+ oxidoreductase, EC 1.1.1.-, 1.1.1.5
   NADP + ACTN ⇌ NADPH + H+ + DTYL  (cytoplasma)
   Genes: CDS.2193

336. rxn11325
   DTYL [cytoplasma] ⇌ DTYL [extracellular]
   Genes: Transporters_added_without_gene_assignment

337. (R)-acetoin transport via proton symport
   H+ [extracellular] + ACTN [extracellular] ⇌ H+ [cytoplasma] + ACTN [cytoplasma]
   Genes: Transporters_added_without_gene_assignment

338. (S)-Lactate:NAD+ oxidoreductase, EC 1.1.1.27
   NADH + Pyruvate + H+ → NAD + L-Lactate  (cytoplasma)
   Genes: CDS.35 or CDS.39

339. (S)-lactaldehyde:NAD+ oxidoreductase, EC 1.2.1.-, 1.2.1.21, 1.2.1.22
   H2O + NAD + L-Lactaldehyde ⇌ NADH + 2 H+ + L-Lactate  (cytoplasma)
   Genes: CDS.659

340. L-Lactate dehydrogenase (ubiquinone), EC 1.1.2.3
   L-Lactate + Ubiquinone-8 → Pyruvate + Ubiquinol-8  (cytoplasma)
   Genes: CDS.528 and CDS.529 and CDS.527

341. ATP:pyruvate O2-phosphotransferase, EC 2.7.1.40
   ATP + Pyruvate ⇌ ADP + Phosphoenolpyruvate  (cytoplasma)
   Genes: CDS.1285

342. 2-Phospho-D-glycerate hydro-lyase, EC 4.2.1.11
   2-Phospho-D-glycerate ⇌ H2O + Phosphoenolpyruvate  (cytoplasma)
   Genes: CDS.103 or CDS.1001

343. Phosphoenolpyruvate:D-erythrose-4-phosphate, EC 2.5.1.54, 4.1.2.15
   H2O + Phosphoenolpyruvate + D-Erythrose4-phosphate → Phosphate + H+ + DAHP  (cytoplasma)
   Genes: CDS.1236

344. 2-Dehydro-3-deoxy-D-arabino-heptonate 7-phosphate phosphate-lyase, EC 4.2.3.4
   DAHP → Phosphate + H+ + 5-Dehydroquinate  (cytoplasma)
   Genes: CDS.1742

345. 3-Dehydroquinate hydro-lyase, EC 4.2.1.10
   5-Dehydroquinate → H2O + 3-Dehydroshikimate  (cytoplasma)
   Genes: CDS.2349

Subsystem: Exchange